Bacteroides finegoldii DSM 17565 (cgj-tang/MAMBO_MCMC_run): Oxidative Phosphorylation
Organism: Bacteroides finegoldii DSM 17565
11 reactions and 10 genes.
The model file names no subsystems; reactions are grouped by the subsystem or pathway that their identifiers have in BiGG, VMH, KEGG or MetaCyc, so a group may be only a fragment of its pathway.

- ATP [cytosol] + calcium(2+) [extracellular] + Water [cytosol] -> ADP [cytosol] + calcium(2+) [cytosol] + proton [cytosol] + hydrogenphosphate [cytosol]. calcium transport via ABC system (EC 3.6.3, 3.6.3.8), no gene assigned.
- 2 proton [cytosol] + 0.5 O2 [cytosol] + Ubiquinol-8 [cytosol] -> Water [cytosol] + 2 proton [extracellular] + Ubiquinone-8 [cytosol]. cytochrome oxidase bd (ubiquinol-8: 2 protons) (EC 1.10.3.14), encoded by (0000000.0.peg.2325 and 0000000.0.peg.2326) or 0000000.0.peg.4.
- Hydrogen [cytosol] + 2 proton [cytosol] + Ubiquinone-8 [cytosol] -> 2 proton [extracellular] + Ubiquinol-8 [cytosol]. hydrogenase (ubiquinone-8: 2 protons) (EC 1.12.99.6), encoded by 0000000.0.peg.2325.
- (R)-lactate + Ubiquinone-8 -> pyruvate + Ubiquinol-8 in the cytosol. D-lactate dehydrogenase (EC 1.1.2.4), encoded by 0000000.0.peg.4057.
- Water + pyruvate + Ubiquinone-8 -> acetate + carbon dioxide + Ubiquinol-8 in the cytosol. pyruvate oxidase (EC 1.2.2.2), encoded by 0000000.0.peg.409.
- proton + Menaquinone 8 + Nicotinamide adenine dinucleotide - reduced -> Menaquinol 8 + Nicotinamide adenine dinucleotide in the cytosol. NADH dehydrogenase (menaquinone-8 & 0 protons) (EC 1.6.5.3), encoded by 0000000.0.peg.3354 or (0000000.0.peg.461 and 0000000.0.peg.462).
- proton + Nicotinamide adenine dinucleotide - reduced + Ubiquinone-8 -> Nicotinamide adenine dinucleotide + Ubiquinol-8 in the cytosol. NADH dehydrogenase (ubiquinone-8 ) (EC 1.6.5.3), encoded by 0000000.0.peg.3354 or (0000000.0.peg.461 and 0000000.0.peg.462).
- 2-Demethylmenaquinone 8 + proton + Nicotinamide adenine dinucleotide - reduced -> 2-Demethylmenaquinol 8 + Nicotinamide adenine dinucleotide in the cytosol. NADH dehydrogenase (demethylmenaquinone-8 & 0 protons) (EC 1.6.5.3), encoded by 0000000.0.peg.3354 or (0000000.0.peg.461 and 0000000.0.peg.462).
- Flavin adenine dinucleotide reduced + Ubiquinone-8 <-> Flavin adenine dinucleotide oxidized + Ubiquinol-8 in the cytosol. succinate dehyrdogenase (EC 1.3.99.1), encoded by 0000000.0.peg.2 and 0000000.0.peg.3.
- Fumarate + Ubiquinol-8 -> Ubiquinone-8 + Succinate in the cytosol. fumarate reductase (EC 1.3.99.1), no gene assigned.
- Ubiquinone-8 + Succinate -> Fumarate + Ubiquinol-8 in the cytosol. succinate dehydrogenase (irreversible) (EC 1.3.5.2), encoded by 0000000.0.peg.2 and 0000000.0.peg.3.

Genes: 0000000.0.peg.2325, 0000000.0.peg.2326, 0000000.0.peg.4, 0000000.0.peg.4057, 0000000.0.peg.3354, 0000000.0.peg.461, 0000000.0.peg.462, 0000000.0.peg.409, 0000000.0.peg.2, 0000000.0.peg.3